# Lysine Degradation (SMP0385310)

Organism: Yersinia frederiksenii ATCC 33641
Category: Metabolite Pathway / Metabolic
Propagated by homology from SMP0000795

## Description
Lysine is an essential amino acid used in protein synthesis. Lysine can be transported into the cell by probable cadaverine (also known as lysine antiporter). Once inside the cell, lysine is decarboxylated by lysine decarboxylase to cadaverine. Cadaverine can then exit the cell via the same type of transporter as lysine (probable cadaverine). Alternatively, lysine can be produced during lysine biosynthesis (from aspartic acid) inside the cell and used in the same pathway.